AGORA 1.03 Parabacteroides sp. D13: Pentose phosphate pathway
Organism: Parabacteroides sp. D13
18 reactions and 23 genes.

1. Deoxyribokinase, EC 2.7.1.15
   ATP + 2-deoxy-D-ribose → 2-deoxy-D-ribose 5-phosphate(2-) + ADP + H+  (cytosol)
   Genes: 563193.3.peg.1232 or 563193.3.peg.180 or 563193.3.peg.501

2. 2-Deoxy-D-ribose-5-phosphate acetaldehyde-lyase
   2-deoxy-D-ribose 5-phosphate(2-) ⇌ acetaldehyde + Glyceraldehyde 3-phosphate  (cytosol)
   Genes: 563193.3.peg.766

3. 2-dehydro-3-deoxy-D-gluconate-6-phosphate
   2-Dehydro-3-deoxy-D-gluconate 6-phosphate ⇌ Glyceraldehyde 3-phosphate + pyruvate  (cytosol)
   Genes: 563193.3.peg.1023

4. Transaldolase, EC 2.2.1.2
   Glyceraldehyde 3-phosphate + Sedoheptulose 7-phosphate ⇌ D-Erythrose 4-phosphate + D-Fructose 6-phosphate  (cytosol)
   Genes: 563193.3.peg.781

5. Sedoheptulose 1,7-bisphosphate D-glyceraldehyde-3-phosphate-lyase, EC 4.1.2, 4.1.2.13
   Sedoheptulose 1,7-bisphosphate ⇌ Dihydroxyacetone phosphate + D-Erythrose 4-phosphate  (cytosol)
   Genes: 563193.3.peg.2141 or 563193.3.peg.3230 or 563193.3.peg.350

6. Transketolase, EC 2.2.1.1
   D-Erythrose 4-phosphate + D-xylulose 5-phosphate(2-) ⇌ D-Fructose 6-phosphate + Glyceraldehyde 3-phosphate  (cytosol)
   Genes: 563193.3.peg.1222

7. Transketolase, EC 2.2.1.1
   alpha-D-Ribose 5-phosphate + D-xylulose 5-phosphate(2-) ⇌ Glyceraldehyde 3-phosphate + Sedoheptulose 7-phosphate  (cytosol)
   Genes: 563193.3.peg.1222

8. ATPSedoheptulose 7-phosphate 1-phosphotransferase, EC 2.7.1, 2.7.1.11
   ATP + Sedoheptulose 7-phosphate → ADP + H+ + Sedoheptulose 1,7-bisphosphate  (cytosol)
   Genes: 563193.3.peg.346 or 563193.3.peg.4223 or 563193.3.peg.598

9. D-Glucono-1,5-lactone lactonohydrolase
   Gluconolactone + H2O ⇌ D-gluconate + H+  (cytosol)
   Genes: 563193.3.peg.144

10. beta-D-Glucose-6-phosphateNADP+ 1-oxoreductase, EC 1.1.1.363, 1.1.1.49
   beta-D-glucose 6-phosphate + NADP+ ⇌ 6-phospho-D-glucono-1,5-lactone + H+ + NADPH  (cytosol)
   Genes: 563193.3.peg.1404

11. Glucose 6-Phosphate Dehydrogenase, EC 1.1.1.363, 1.1.1.49
   D-Glucose 6-phosphate + NADP+ ⇌ 6-phospho-D-glucono-1,5-lactone + H+ + NADPH  (cytosol)
   Genes: 563193.3.peg.1404

12. 6-Phosphogluconolactonase, EC 3.1.1.31
   6-phospho-D-glucono-1,5-lactone + H2O → 6-Phospho-D-gluconate + H+  (cytosol)
   Genes: 563193.3.peg.1405

13. Phosphogluconate Dehydrogenase, EC 1.1.1.351, 1.1.1.44
   6-Phospho-D-gluconate + NADP+ → CO2 + NADPH + D-ribulose 5-phosphate(2-)  (cytosol)
   Genes: 563193.3.peg.1403

14. Ribulose 5-Phosphate 3-Epimerase, EC 5.1.3.1
   D-ribulose 5-phosphate(2-) ⇌ D-xylulose 5-phosphate(2-)  (cytosol)
   Genes: 563193.3.peg.1191 or 563193.3.peg.3815

15. Ribose-5-Phosphate Isomerase, EC 5.3.1.6
   alpha-D-Ribose 5-phosphate ⇌ D-ribulose 5-phosphate(2-)  (cytosol)
   Genes: 563193.3.peg.1221 or 563193.3.peg.3044

16. Ribokinase, EC 2.7.1.15
   ATP + D-ribose → ADP + H+ + alpha-D-Ribose 5-phosphate  (cytosol)
   Genes: 563193.3.peg.1232 or 563193.3.peg.180 or 563193.3.peg.501

17. Phosphoribosylpyrophosphate Synthetase, EC 2.7.6.1
   ATP + alpha-D-Ribose 5-phosphate ⇌ AMP + H+ + 5-Phospho-alpha-D-ribose 1-diphosphate  (cytosol)
   Genes: 563193.3.peg.633

18. Xylulokinase, EC 2.7.1.17
   ATP + D-xylulose → ADP + H+ + D-xylulose 5-phosphate(2-)  (cytosol)
   Genes: 563193.3.peg.1495